One carbon pool by folate in an organism or community that the file does not name
Subsystem of iCyj826 (Fxe/biomodels), a genome-scale metabolic model of an organism or community that the file does not name. It holds 8 reactions and 7 genes.
The model file names no subsystems; reactions are grouped by the subsystem or pathway that their identifiers have in BiGG, VMH, KEGG or MetaCyc, so a group may be only a fragment of its pathway.

reaction | equation | compartment | EC | gene rule | PMID
5,10-methylenetetrahydrofolate:NADP+ oxidoreductase | NADP + 5-10-Methylenetetrahydrofolate <-> NADPH + 5-10-Methenyltetrahydrofolate | cytosol | 1.5.1.5 | Cyan7822_1730 | -
5,10-Methenyltetrahydrofolate 5-hydrolase(decyclizing) | H2O + 5-10-Methenyltetrahydrofolate <-> H+ + 10-Formyltetrahydrofolate | cytosol | 3.5.4.9 | Cyan7822_1730 | -
10-Formyltetrahydrofolate:L-methionyl-tRNA N-formyltransferase | L-Methionyl-tRNA + 10-Formyltetrahydrofolate -> H+ + Tetrahydrofolate + N-Formylmethionyl-tRNA | cytosol | 2.1.2.9 | Cyan7822_2786 | -
5,6,7,8-Tetrahydrofolate:NADP+ oxidoreductase | NADP + Tetrahydrofolate <-> H+ + NADPH + Dihydrofolate | cytosol | 1.5.1.3 | Cyan7822_3891 | -
S-Aminomethyldihydrolipoylprotein:(6S)-tetrahydrofolate | H2O + 5-10-Methenyltetrahydrofolate -> H+ + 5-Formyltetrahydrofolate | cytosol | 2.1.2.10 | Cyan7822_3243 or Cyan7822_2665 | -
5-Formyltetrahydrofolate cyclo-ligase (ADP-forming) | ATP + 5-Formyltetrahydrofolate -> ADP + Phosphate + 5-10-Methenyltetrahydrofolate | cytosol | 6.3.3.2 | Cyan7822_2337 | -
5-methyltetrahydrofolate:NADP+ oxidoreductase | 2 H+ + NADPH + 5-10-Methylenetetrahydrofolate -> NADP + 5-Methyltetrahydrofolate | cytosol | 1.7.99.5 | Cyan7822_3577 | -
5-methyltetrahydrofolate:NAD+ oxidoreductase | NADH + 2 H+ + 5-10-Methylenetetrahydrofolate -> NAD + 5-Methyltetrahydrofolate | cytosol | 1.5.1.20 | Cyan7822_3577 | -